A KEGG organism pathway
Organism: Achromobacter sp. E1 (Prokaryotes > Bacteria > Betaproteobacteria > Achromobacter)
Projected from a reference pathway through KEGG orthologs, so not all of it need apply to this organism.
Only part of this genome's gene assignments is listed here.

## Reactions
- Phenylacetic acid => Phenylacetyl-CoA. ATP + Phenylacetic acid + CoA <=> AMP + Diphosphate + Phenylacetyl-CoA (R02539, EC 6.2.1.30). Catalysed by phenylacetate-CoA ligase: paaK (V6V88_07315).
- Phenylacetyl-CoA => 2-(1,2-Epoxy-1,2-dihydrophenyl)acetyl-CoA. Phenylacetyl-CoA + Oxygen + NADPH + H+ <=> 2-(1,2-Epoxy-1,2-dihydrophenyl)acetyl-CoA + H2O + NADP+ (R09838, EC 1.14.13.149). Catalysed by ring-1,2-phenylacetyl-CoA epoxidase subunit PaaA: paaA (V6V88_07275); ring-1,2-phenylacetyl-CoA epoxidase subunit PaaB: paaB (V6V88_07280); ring-1,2-phenylacetyl-CoA epoxidase subunit PaaC: paaC (V6V88_07285); ring-1,2-phenylacetyl-CoA epoxidase subunit PaaD: paaD (V6V88_07290); ring-1,2-phenylacetyl-CoA epoxidase subunit PaaE: paaE (V6V88_07295).
- 2-(1,2-Epoxy-1,2-dihydrophenyl)acetyl-CoA <=> 2-Oxepin-2(3H)-ylideneacetyl-CoA (R09837, EC 5.3.3.18). Catalysed by 2-(1,2-epoxy-1,2-dihydrophenyl)acetyl-CoA isomerase: paaG (V6V88_04325), paaG (V6V88_07305).
- 3-Oxo-5,6-dehydrosuberyl-CoA => 5-Carboxy-2-pentenoyl-CoA. 3-Oxo-5,6-dehydrosuberyl-CoA + CoA <=> 5-Carboxy-2-pentenoyl-CoA + Acetyl-CoA (R09839, EC 2.3.1.223). Catalysed by 2-(1,2-epoxy-1,2-dihydrophenyl)acetyl-CoA isomerase: paaG.
- Phenylacetyl-CoA => Phenylacetic acid. Phenylacetyl-CoA + H2O <=> Phenylacetic acid + CoA (R09840, EC 3.1.2.-). Catalysed by acyl-CoA thioesterase: paaI (V6V88_07310).
- Phenylpyruvate <=> L-Phenylalanine. L-Phenylalanine + 2-Oxoglutarate <=> Phenylpyruvate + L-Glutamate (R00694, EC 2.6.1.9). Catalysed by histidinol-phosphate aminotransferase: hisC (V6V88_00860), hisC (V6V88_07090), hisC (V6V88_08835).

Name of this pathway: Phenylalanine metabolism - Achromobacter sp. E1
KEGG pathway achm00360
Class: Metabolism > Amino acid metabolism
